Pathway: Fatty acid degradation - Aneurinibacillus sp. Ricciae_BoGa-3
KEGG pathway aneu00071
Organism: Aneurinibacillus sp. Ricciae_BoGa-3 (Prokaryotes > Bacteria > Bacilli > Aneurinibacillus)
Genes are placed on KEGG's reference pathway by orthology. The organism may not use every step.
Only part of this genome's gene assignments is listed here.
Class: Metabolism > Lipid metabolism

[Reactions]
  3-Oxohexanoyl-CoA <=> Butanoyl-CoA + Acetyl-CoA. Acetyl-CoA + Butanoyl-CoA <=> CoA + 3-Oxohexanoyl-CoA (R01177, EC 2.3.1.9). Catalysed by acetyl-CoA C-acetyltransferase: PP175_13425, PP175_24215.
  Acetoacetyl-CoA <=> Acetyl-CoA. 2 Acetyl-CoA <=> CoA + Acetoacetyl-CoA (R00238, EC 2.3.1.9). Catalysed by acetyl-CoA C-acetyltransferase: PP175_13425, PP175_24215.
  Hexadecanoic acid <=> Palmitoyl-CoA. ATP + Hexadecanoic acid + CoA <=> AMP + Palmitoyl-CoA + Diphosphate (R01280, EC 6.2.1.3). Catalysed by long-chain-fatty-acid---CoA ligase: PP175_10220, PP175_13415.

[Modules complete in this genome]
  beta-Oxidation, acyl-CoA synthesis (M00086)
